Pathway: Degradation of aromatic compounds - Mesorhizobium sp. WSM1497
KEGG pathway mesw01220
Organism: Mesorhizobium sp. WSM1497 (Prokaryotes > Bacteria > Alphaproteobacteria > Mesorhizobium)
Projected from a reference pathway through KEGG orthologs, so not all of it need apply to this organism.
Class: Pathway map

Reactions
  Catechol => 2-Hydroxymuconate semialdehyde. Catechol + Oxygen <=> 2-Hydroxymuconate semialdehyde (R00816, EC 1.13.11.2). Catalysed by catechol 2,3-dioxygenase: A9K65_024065.
  2-Hydroxymuconate <=> gamma-Oxalocrotonate (R03966, EC 5.3.2.6). Catalysed by 4-oxalocrotonate tautomerase: A9K65_005045, A9K65_015470, A9K65_026255.
  4-Methylcatechol => 2-Hydroxy-5-methyl-cis,cis-muconic semialdehyde. 4-Methylcatechol + Oxygen <=> 2-Hydroxy-5-methyl-cis,cis-muconic semialdehyde (R05295, EC 1.13.11.2). Catalysed by catechol 2,3-dioxygenase: A9K65_024065.
  2-Hydroxy-5-methyl-cis,cis-muconate <=> 2-Oxo-5-methyl-cis-muconate (R05389, EC 5.3.2.6). Catalysed by 4-oxalocrotonate tautomerase: A9K65_005045, A9K65_015470, A9K65_026255.
  trans-Cinnamate => cis-3-(3-Carboxyethenyl)-3,5-cyclohexadiene-1,2-diol. trans-Cinnamate + Oxygen + NADH + H+ <=> cis-3-(3-Carboxyethenyl)-3,5-cyclohexadiene-1,2-diol + NAD+ (R06783, EC 1.14.12.19). Catalysed by 3-phenylpropionate/trans-cinnamate dioxygenase ferredoxin reductase component: A9K65_000215, A9K65_002450; 3-phenylpropionate/trans-cinnamate dioxygenase ferredoxin component: A9K65_002455, A9K65_016415.
  2-Hydroxy-5-carboxymethylmuconate semialdehyde => 5-Carboxymethyl-2-hydroxymuconate. 2-Hydroxy-5-carboxymethylmuconate semialdehyde + NAD+ + H2O <=> 5-Carboxymethyl-2-hydroxymuconate + NADH + H+ (R04418, EC 1.2.1.60). Catalysed by 5-carboxymethyl-2-hydroxymuconic-semialdehyde dehydrogenase: A9K65_003410.
  5-Carboxymethyl-2-hydroxymuconate <=> 5-Carboxy-2-oxohept-3-enedioate (R04379, EC 5.3.3.10). Catalysed by 5-carboxymethyl-2-hydroxymuconate isomerase: A9K65_003405.
  2-Oxo-2,3-dihydrofuran-5-acetate => 3-Oxoadipate. 2-Oxo-2,3-dihydrofuran-5-acetate + H2O <=> 3-Oxoadipate (R02991, EC 3.1.1.24). Catalysed by 3-oxoadipate enol-lactonase: A9K65_012050, A9K65_028555.
  3,4-Dihydroxybenzoate => 3-Carboxy-cis,cis-muconate. 3,4-Dihydroxybenzoate + Oxygen <=> 3-Carboxy-cis,cis-muconate (R01631, EC 1.13.11.3). Catalysed by protocatechuate 3,4-dioxygenase, alpha subunit: A9K65_028540.
  3-Carboxy-cis,cis-muconate => 2-Carboxy-2,5-dihydro-5-oxofuran-2-acetate. 2-Carboxy-2,5-dihydro-5-oxofuran-2-acetate <=> 3-Carboxy-cis,cis-muconate (R03307, EC 5.5.1.2). Catalysed by 3-carboxy-cis,cis-muconate cycloisomerase: A9K65_028535.
  2-Carboxy-2,5-dihydro-5-oxofuran-2-acetate => 2-Oxo-2,3-dihydrofuran-5-acetate. 2-Carboxy-2,5-dihydro-5-oxofuran-2-acetate <=> 2-Oxo-2,3-dihydrofuran-5-acetate + CO2 (R03470, EC 4.1.1.44). Catalysed by 4-carboxymuconolactone decarboxylase: A9K65_028550.
  4-Hydroxybenzoate => 3,4-Dihydroxybenzoate. 4-Hydroxybenzoate + Oxygen + NADPH + H+ <=> 3,4-Dihydroxybenzoate + NADP+ + H2O (R01298, EC 1.14.13.2). Catalysed by p-hydroxybenzoate 3-monooxygenase: A9K65_028530.
  2,3-Dihydroxytoluene => 2-Hydroxy-6-keto-2,4-heptadienoate. 2,3-Dihydroxytoluene + Oxygen <=> 2-Hydroxy-6-keto-2,4-heptadienoate (R04089, EC 1.13.11.2). Catalysed by catechol 2,3-dioxygenase: A9K65_024065.
  epsilon-Caprolactone => 6-Hydroxyhexanoic acid. epsilon-Caprolactone + H2O <=> 6-Hydroxyhexanoic acid (R03751, EC 3.1.1.17). Catalysed by gluconolactonase: A9K65_005040, A9K65_005515.
  4-Hydroxyphenylacetate => 3,4-Dihydroxyphenylacetate. 4-Hydroxyphenylacetate + Oxygen + NADH + H+ <=> 3,4-Dihydroxyphenylacetate + NAD+ + H2O (R02698, EC 1.14.14.9). Catalysed by 4-hydroxyphenylacetate 3-monooxygenase: A9K65_003390.
  3-Vinylcatechol => 2-Hydroxy-6-oxoocta-2,4,7-trienoate. 3-Vinylcatechol + Oxygen <=> 2-Hydroxy-6-oxoocta-2,4,7-trienoate (R05404, EC 1.13.11.2). Catalysed by catechol 2,3-dioxygenase: A9K65_024065.
  2,4-Dichlorophenol => 3,5-Dichlorocatechol. 2,4-Dichlorophenol + Oxygen + NADPH + H+ <=> 3,5-Dichlorocatechol + NADP+ + H2O (R03997, EC 1.14.13.20). Catalysed by 2,4-dichlorophenol 6-monooxygenase: A9K65_029190.
  2-Chloromaleylacetate => 2-Maleylacetate. 2-Chloromaleylacetate + NADH <=> 2-Maleylacetate + NAD+ + Cl- (R05355, EC 1.3.1.32). Catalysed by maleylacetate reductase: A9K65_029220.
  4-Chlorophenol => 4-Chlorocatechol. 4-Chlorophenol + Oxygen + NADPH + H+ <=> 4-Chlorocatechol + NADP+ + H2O (R05441, EC 1.14.13.20). Catalysed by 2,4-dichlorophenol 6-monooxygenase: A9K65_029190.
  Phenylpropanoate => cis-3-(Carboxy-ethyl)-3,5-cyclo-hexadiene-1,2-diol. Phenylpropanoate + Oxygen + NADH + H+ <=> cis-3-(Carboxy-ethyl)-3,5-cyclo-hexadiene-1,2-diol + NAD+ (R06782, EC 1.14.12.19). Catalysed by 3-phenylpropionate/trans-cinnamate dioxygenase ferredoxin reductase component: A9K65_000215, A9K65_002450; 3-phenylpropionate/trans-cinnamate dioxygenase ferredoxin component: A9K65_002455, A9K65_016415.
  1-Hydroxymethylnaphthalene => 1-Naphthaldehyde. 1-Hydroxymethylnaphthalene + NAD+ <=> 1-Naphthaldehyde + NADH + H+ (R06917, EC 1.1.1.1). Catalysed by alcohol dehydrogenase: A9K65_018640; S-(hydroxymethyl)glutathione dehydrogenase / alcohol dehydrogenase: A9K65_008435, A9K65_010740, A9K65_023155.
  (2-Naphthyl)methanol => 2-Naphthaldehyde. (2-Naphthyl)methanol + NAD+ <=> 2-Naphthaldehyde + NADH + H+ (R06927, EC 1.1.1.1). Catalysed by alcohol dehydrogenase: A9K65_018640; S-(hydroxymethyl)glutathione dehydrogenase / alcohol dehydrogenase: A9K65_008435, A9K65_010740, A9K65_023155.
  2-Bromomaleylacetate => 2-Maleylacetate. 2-Bromomaleylacetate + NADH + H+ <=> 2-Maleylacetate + NAD+ + Bromide (R07781, EC 1.3.1.32). Catalysed by maleylacetate reductase: A9K65_029220.
